iRHx_sap_KO_ppc.smbl (St659/SodalisFBAEvolution): genome-scale metabolic model of an organism or community that the file does not name
File iRHx_sap_KO_ppc.smbl in the GitHub repository St659/SodalisFBAEvolution.

The model has 1578 reactions, 1412 metabolites and 0 genes. Metabolites by compartment: cytosol 761, extracellular space 332, periplasm 319.
The model file names no subsystems; reactions are grouped by the subsystem or pathway that their identifiers have in BiGG, VMH, KEGG or MetaCyc, so a group may be only a fragment of its pathway.

Subsystems (reactions, genes):
- Transport, Outer Membrane Porin: 258, 0
- Exchange/demand reaction: 199, 0
- Cofactor and Prosthetic Group Biosynthesis: 156, 0
- Exchange and demand reactions: 133, 0
- Nucleotide Salvage Pathway: 92, 0
- Alternate Carbon Metabolism: 79, 0
- Transport: 66, 0
- Glycerophospholipid metabolism: 52, 0
- Cell Envelope Biosynthesis: 45, 0
- Arginine and proline metabolism: 40, 0
- Transport, Inner Membrane: 39, 0
- Lipopolysaccharide Biosynthesis / Recycling: 39, 0
- Transport, extracellular: 35, 0
- Oxidative Phosphorylation: 28, 0
- Purine and Pyrimidine Biosynthesis: 24, 0
- Membrane Lipid Metabolism: 21, 0
- tRNA charging: 21, 0
- Glycolysis / Gluconeogenesis: 21, 0
- Inorganic Ion Transport and Metabolism: 20, 0
- Tyrosine, Tryptophan, and Phenylalanine Metabolism: 19, 0
- Reactions with no subsystem: 15, 0
- Valine, leucine, and isoleucine metabolism: 14, 0
- Citric Acid Cycle: 14, 0
- Threonine and Lysine Metabolism: 13, 0
- Pentose phosphate pathway: 12, 0
- Cysteine Metabolism: 11, 0
- Histidine metabolism: 10, 0
- Pyruvate metabolism: 9, 0
- Glycine and Serine Metabolism: 8, 0
- Transport, Outer Membrane: 8, 0
- Murein Recycling: 8, 0
- Methionine Metabolism: 8, 0
- Folate Metabolism: 8, 0
- Alanine and Aspartate Metabolism: 7, 0
- Methylglyoxal Metabolism: 5, 0
- Glutamate metabolism: 4, 0
- Anaplerotic Reactions: 4, 0
- ROS Detoxification: 2, 0
- Putative Transporters: 2, 0
- Murein Biosynthesis: 2, 0
- Biomass and maintenance functions: 2, 0
- Respiration: 2, 0
- Alternate Carbon source: 1, 0
- Alternate Carbon: 1, 0
- ATP-driven transport: 1, 0
- Glycine, serine and threonine metabolism: 1, 0
- Alternate Carbon and Nitrogen source, Amines and Polyamines Metabolism: 1, 0
- Sulfite metabolism: 1, 0
- Secondary transporters: 1, 0
- Intracellular demand: 1, 0
- Amino acids and related molecules: 1, 0
- Glyoxylate Metabolism: 1, 0
- Glutathione metabolism: 1, 0
- Butanoate metabolism: 1, 0
- Polyprenyl Metabolism: 1, 0
- Propanoate metabolism: 1, 0
- Oxidoreduction of electron transfer metabolites: 1, 0
- Vitamin B6 metabolism: 1, 0
- Peptidoglycan Metabolism: 1, 0
- Fructose and mannose metabolism: 1, 0
- PEP-dependent transporter: 1, 0
- Cofactor and Prosthetic Group Metabolism: 1, 0
- Glycine, serine, alanine, and threonine metabolism: 1, 0
- Starch and sucrose metabolism: 1, 0
- Glyoxylate and dicarboxylate metabolism: 1, 0

Biomass reaction Biomass: 0.05 5-Methyltetrahydrofolate + 5e-05 Acetyl-CoA + 1e-05 Adenosylcobalamin + 0.488 L-Alanine + 0.001 AMP C10H12N5O7P + 0.281 L-Arginine + 0.229 L-Asparagine + 0.229 L-Aspartate + 45.7318 ATP C10H12N5O13P3 + 1e-05 Biotin + 1e-05 Calcium + 0.000129 Cardiolipin (Ecoli) + 6e-06 Coenzyme A + 1e-05 Co2+ + 0.126 CTP C9H12N3O14P3 + 0.087 L-Cysteine + 0.0247 DATP C10H12N5O12P3 + 0.0254 DCTP C9H12N3O13P3 + 0.0254 DGTP C10H12N5O13P3 + 1e-05 Flavin adenine dinucleotide oxidized + 1e-05 Fe2+ + 1e-05 Fe3+ + 0.25 L-Glutamine + 0.25 L-Glutamate + 0.582 Glycine + 1e-05 Geranyl diphosphate + 1e-05 Oxidized glutathione + 0.203 GTP C10H12N5O14P3 + 45.5608 H2O + 1e-05 Heme O C49H56FeN4O5 + 0.09 L-Histidine + 0.276 L-Isoleucine + 0.428 L-Leucine + 0.0084 Lipopolysaccharide (Ecoli) + 0.326 L-Lysine + 0.146 L-Methionine + 0.0001 Magnesium + 1e-05 Manganese + 0.00215 Nicotinamide adenine dinucleotide + 5e-05 Nicotinamide adenine dinucleotide - reduced + 0.00013 Nicotinamide adenine dinucleotide phosphate + 0.0004 Nicotinamide adenine dinucleotide phosphate - reduced + 1e-05 Nickel + 1e-05 All-trans-Octaprenyl diphosphate + 1e-05 Pyridoxine 5'-phosphate + 0.001935 Phosphatidylethanolamine (ecoli) + 0.0276 Peptidoglycan subunit of Escherichia coli + 0.000464 Phosphatidylglycerol (Ecoli) + 0.176 L-Phenylalanine + 0.21 L-Proline + 5.2e-05 Phosphatidylserine (Ecoli) + 0.035 Putrescine + 1e-05 Ubiquinol-8 + 0.205 L-Serine + 1e-05 Siroheme C42H36FeN4O16 + 0.007 Spermidine + 3e-06 Succinyl-CoA + 1e-05 5,6,7,8-Tetrahydrofolate + 1e-05 Thiamine diphosphate + 0.241 L-Threonine + 0.054 L-Tryptophan + 0.131 L-Tyrosine + 0.003 UDPglucose + 0.136 UTP C9H11N2O15P3 + 0.402 L-Valine + 1e-05 Zinc <=> 45.5608 ADP C10H12N5O10P2 + 45.5603 H+ + 45.5628 Phosphate + 0.7302 Diphosphate